One subsystem of KBase model GCF_001042635.1, a genome-scale metabolic model of Bifidobacterium scardovii JCM 12489 = DSM 13734: 3 reactions and 3 genes.
The model file names no subsystems; reactions are grouped by the subsystem or pathway that their identifiers have in BiGG, VMH, KEGG or MetaCyc, so a group may be only a fragment of its pathway.

1. Sedoheptulose 1,7-bisphosphate D-glyceraldehyde-3-phosphate-lyase, EC 4.1.2.-, 4.1.2.13
   Sedoheptulose 1,7-bisphosphate <=> Glycerone-phosphate + D-Erythrose4-phosphate  (cytosol)
   Genes: fbaA

2. D-Fructose 6-phosphate:D-glyceraldehyde-3-phosphate glycolaldehyde transferase, EC 2.2.1.1
   D-fructose-6-phosphate + Glyceraldehyde3-phosphate <=> D-Xylulose5-phosphate + D-Erythrose4-phosphate  (cytosol)
   Genes: tkt

3. D-fructose-6-phosphate D-erythrose-4-phosphate-lyase (adding phosphate; acetyl-phosphate-forming), EC 4.1.2.22
   Phosphate + D-fructose-6-phosphate => H2O + Acetylphosphate + D-Erythrose4-phosphate  (cytosol)
   Genes: BBSC_RS05705

Genes: fbaA, BBSC_RS05705, tkt

Subsystem: Carbon fixation in photosynthetic organisms